# 2-Oxocarboxylic acid metabolism - Ruminococcaceae bacterium CPB6
KEGG pathway rbp01210
Organism: Ruminococcaceae bacterium CPB6 (Prokaryotes > Bacteria > Clostridia > unclassified Oscillospiraceae)
Projected from a reference pathway through KEGG orthologs, so not all of it need apply to this organism.
Class: Pathway map

2-Oxocarboxylic acids, also called 2-oxo acids and alpha-keto acids, are the most elementary set of metabolites that includes pyruvate (2-oxopropanoate), 2-oxobutanoate, oxaloacetate (2-oxosuccinate) and 2-oxoglutarate. This diagram illustrates the architecture of chain extension and modification reaction modules for 2-oxocarboxylic acids. The chain extension module RM001 is a tricarboxylic pathway where acetyl-CoA derived carbon is used to extend the chain length by one. The chain modification modules RM002 (including RM032) and RM033, together with a reductive amination step (RC00006 or RC00036), generate basic and branched-chain amino acids, respectively. The modification module RM030 is used in the biosynthesis of glucosinolates, a class of plant secondary metabolites, for conversion to oxime followed by addition of thio-glucose moiety. Furthermore, the chain extension from 2-oxoadipate to 2-oxosuberate is followed by coenzyme B biosynthesis in methonogenic archaea.

Valine/isoleucine biosynthesis, pyruvate => valine / 2-oxobutanoate => isoleucine (module M00019, complete in this genome):
Step 1: Pyruvate => (S)-2-Acetolactate. (S)-2-Acetolactate + CO2 <=> 2 Pyruvate (R00226, EC 2.2.1.6). Catalysed by acetolactate synthase I/II/III large subunit: B6259_01625, B6259_09735; acetolactate synthase I/III small subunit: B6259_01630, B6259_09740.
Step 2: (S)-2-Acetolactate <=> 3-Hydroxy-3-methyl-2-oxobutanoic acid (R05071, EC 1.1.1.86). Catalysed by ketol-acid reductoisomerase: B6259_09745.
Step 3: 3-Hydroxy-3-methyl-2-oxobutanoic acid => (R)-2,3-Dihydroxy-3-methylbutanoate. (R)-2,3-Dihydroxy-3-methylbutanoate + NADP+ <=> 3-Hydroxy-3-methyl-2-oxobutanoic acid + NADPH + H+ (R04440, EC 1.1.1.86). Catalysed by ketol-acid reductoisomerase: B6259_09745.
- Alternative to steps 2-3: (S)-2-Acetolactate => (R)-2,3-Dihydroxy-3-methylbutanoate. (R)-2,3-Dihydroxy-3-methylbutanoate + NADP+ <=> (S)-2-Acetolactate + NADPH + H+ (R04439, EC 1.1.1.86). Catalysed by ketol-acid reductoisomerase: B6259_09745.
Step 4: (R)-2,3-Dihydroxy-3-methylbutanoate => 3-Methyl-2-oxobutanoic acid. (R)-2,3-Dihydroxy-3-methylbutanoate <=> 3-Methyl-2-oxobutanoic acid + H2O (R04441, EC 4.2.1.9). Catalysed by dihydroxy-acid dehydratase: B6259_05505.
Step 5: 3-Methyl-2-oxobutanoic acid <=> L-Valine. L-Valine + 2-Oxoglutarate <=> 3-Methyl-2-oxobutanoic acid + L-Glutamate (R01214, EC 2.6.1.42). Catalysed by branched-chain amino acid aminotransferase: B6259_04010.
Step 6: New starting compound: 2-Oxobutanoate => (S)-2-Aceto-2-hydroxybutanoate. Pyruvate + 2-Oxobutanoate <=> (S)-2-Aceto-2-hydroxybutanoate + CO2 (R08648, EC 2.2.1.6). Catalysed by acetolactate synthase I/II/III large subunit: B6259_01625, B6259_09735; acetolactate synthase I/III small subunit: B6259_01630, B6259_09740.
Step 7: (S)-2-Aceto-2-hydroxybutanoate <=> (R)-3-Hydroxy-3-methyl-2-oxopentanoate (R05069, EC 1.1.1.86). Catalysed by ketol-acid reductoisomerase: B6259_09745.
Step 8: (R)-3-Hydroxy-3-methyl-2-oxopentanoate => (R)-2,3-Dihydroxy-3-methylpentanoate. (R)-2,3-Dihydroxy-3-methylpentanoate + NADP+ <=> (R)-3-Hydroxy-3-methyl-2-oxopentanoate + NADPH + H+ (R05068, EC 1.1.1.86). Catalysed by ketol-acid reductoisomerase: B6259_09745.
Step 9: (R)-2,3-Dihydroxy-3-methylpentanoate => (S)-3-Methyl-2-oxopentanoic acid. (R)-2,3-Dihydroxy-3-methylpentanoate <=> (S)-3-Methyl-2-oxopentanoic acid + H2O (R05070, EC 4.2.1.9). Catalysed by dihydroxy-acid dehydratase: B6259_05505.
Step 10: (S)-3-Methyl-2-oxopentanoic acid <=> L-Isoleucine. L-Isoleucine + 2-Oxoglutarate <=> (S)-3-Methyl-2-oxopentanoic acid + L-Glutamate (R02199, EC 2.6.1.42). Catalysed by branched-chain amino acid aminotransferase: B6259_04010.

Citrate cycle, first carbon oxidation, oxaloacetate => 2-oxoglutarate (module M00010, complete in this genome):
Step 1: Oxaloacetate + Acetyl-CoA => Citrate. Citrate + CoA <=> Acetyl-CoA + H2O + Oxaloacetate (R00351, EC 2.3.3.5). Catalysed by 2-methylcitrate synthase: B6259_03360, B6259_09065.
Step 2: Citrate => Isocitrate. Citrate <=> cis-Aconitate + H2O (R01325, EC 4.2.1.3). Catalysed by aconitate hydratase A / 2-methylisocitrate dehydratase: B6259_05800. Then: Isocitrate <=> cis-Aconitate + H2O (R01900, EC 4.2.1.3). Catalysed by aconitate hydratase A / 2-methylisocitrate dehydratase: B6259_05800. Alternatively: Citrate <=> Isocitrate (R01324, EC 4.2.1.3). Catalysed by aconitate hydratase A / 2-methylisocitrate dehydratase: B6259_05800.
Step 3: Isocitrate => 2-Oxoglutarate. Isocitrate + NADP+ <=> Oxalosuccinate + NADPH + H+ (R01899, EC 1.1.1.42). Catalysed by isocitrate dehydrogenase: B6259_05810. Then: Oxalosuccinate <=> 2-Oxoglutarate + CO2 (R00268, EC 1.1.1.42). Catalysed by isocitrate dehydrogenase: B6259_05810. Alternatively: Isocitrate + NADP+ <=> 2-Oxoglutarate + CO2 + NADPH + H+ (R00267, EC 1.1.1.42). Catalysed by isocitrate dehydrogenase: B6259_05810.

Ornithine biosynthesis, glutamate => ornithine (module M00028, complete in this genome):
Step 1: L-Glutamate => N-Acetyl-L-glutamate. Acetyl-CoA + L-Glutamate <=> CoA + N-Acetyl-L-glutamate (R00259, EC 2.3.1.1). Catalysed by glutamate N-acetyltransferase / amino-acid N-acetyltransferase: B6259_00720.
Step 2: N-Acetyl-L-glutamate => N-Acetyl-L-glutamate 5-phosphate. ATP + N-Acetyl-L-glutamate <=> ADP + N-Acetyl-L-glutamate 5-phosphate (R02649, EC 2.7.2.8). Catalysed by acetylglutamate kinase: B6259_00725.
Step 3: N-Acetyl-L-glutamate 5-phosphate => N-Acetyl-L-glutamate 5-semialdehyde. N-Acetyl-L-glutamate 5-semialdehyde + Orthophosphate + NADP+ <=> N-Acetyl-L-glutamate 5-phosphate + NADPH + H+ (R03443, EC 1.2.1.38). Catalysed by N-acetyl-gamma-glutamyl-phosphate reductase: B6259_00715.
Step 4: N-Acetyl-L-glutamate 5-semialdehyde => N-Acetylornithine. N-Acetylornithine + 2-Oxoglutarate <=> N-Acetyl-L-glutamate 5-semialdehyde + L-Glutamate (R02283, EC 2.6.1.11). Catalysed by acetylornithine/N-succinyldiaminopimelate aminotransferase: B6259_00730.
Step 5: N-Acetylornithine => L-Ornithine. N-Acetylornithine + L-Glutamate <=> L-Ornithine + N-Acetyl-L-glutamate (R02282, EC 2.3.1.35). Catalysed by glutamate N-acetyltransferase / amino-acid N-acetyltransferase: B6259_00720.

Leucine biosynthesis, 2-oxoisovalerate => 2-oxoisocaproate (module M00432, complete in this genome):
Step 1: 3-Methyl-2-oxobutanoic acid + Acetyl-CoA => alpha-Isopropylmalate. alpha-Isopropylmalate + CoA <=> Acetyl-CoA + 3-Methyl-2-oxobutanoic acid + H2O (R01213, EC 2.3.3.13). Catalysed by 2-isopropylmalate synthase: B6259_09010.
Step 2: alpha-Isopropylmalate => (2R,3S)-3-Isopropylmalate. alpha-Isopropylmalate <=> 2-Isopropylmaleate + H2O (R03968, EC 4.2.1.33). Catalysed by 3-isopropylmalate/(R)-2-methylmalate dehydratase large subunit: B6259_00595; 3-isopropylmalate/(R)-2-methylmalate dehydratase small subunit: B6259_00600. Then: (2R,3S)-3-Isopropylmalate <=> 2-Isopropylmaleate + H2O (R04001, EC 4.2.1.33). Catalysed by 3-isopropylmalate/(R)-2-methylmalate dehydratase large subunit: B6259_00595; 3-isopropylmalate/(R)-2-methylmalate dehydratase small subunit: B6259_00600.
Step 3: (2R,3S)-3-Isopropylmalate => 4-Methyl-2-oxopentanoate. (2R,3S)-3-Isopropylmalate + NAD+ <=> (2S)-2-Isopropyl-3-oxosuccinate + NADH + H+ (R04426, EC 1.1.1.85). Catalysed by 3-isopropylmalate dehydrogenase: B6259_09005. Then: 4-Methyl-2-oxopentanoate + CO2 <=> (2S)-2-Isopropyl-3-oxosuccinate (R01652). Non-enzymatic.

Isoleucine biosynthesis, pyruvate => 2-oxobutanoate (module M00535, partly present):
Step 1: Pyruvate => (R)-2-Methylmalate. Reaction R07399. No gene is listed for this step.
Step 2: (R)-2-Methylmalate => 2-Methylmaleate. (R)-2-Methylmalate <=> 2-Methylmaleate + H2O (R03896, EC 4.2.1.35). Catalysed by 3-isopropylmalate/(R)-2-methylmalate dehydratase large subunit: B6259_00595; 3-isopropylmalate/(R)-2-methylmalate dehydratase small subunit: B6259_00600.
Step 3: 2-Methylmaleate => D-erythro-3-Methylmalate. 2-Methylmaleate + H2O <=> D-erythro-3-Methylmalate (R03898, EC 4.2.1.35). Catalysed by 3-isopropylmalate/(R)-2-methylmalate dehydratase large subunit: B6259_00595; 3-isopropylmalate/(R)-2-methylmalate dehydratase small subunit: B6259_00600.
Step 4: D-erythro-3-Methylmalate => 2-Oxobutanoate. 2-Oxobutanoate + CO2 + NADH + H+ <=> D-erythro-3-Methylmalate + NAD+ (R00994, EC 1.1.1.85). Catalysed by 3-isopropylmalate dehydrogenase: B6259_09005.

Further reactions:
- L-Aspartate => 4-Phospho-L-aspartate. ATP + L-Aspartate <=> ADP + 4-Phospho-L-aspartate (R00480, EC 2.7.2.4). Catalysed by aspartate kinase: B6259_04305.
- 4-Phospho-L-aspartate => L-Aspartate 4-semialdehyde. L-Aspartate 4-semialdehyde + Orthophosphate + NADP+ <=> 4-Phospho-L-aspartate + NADPH + H+ (R02291, EC 1.2.1.11). Catalysed by aspartate-semialdehyde dehydrogenase: B6259_05220.
- 2-Oxoadipate <=> L-2-Aminoadipate. L-2-Aminoadipate + 2-Oxoglutarate <=> 2-Oxoadipate + L-Glutamate (R01939, EC 2.6.1.39). Catalysed by 2-aminoadipate transaminase: B6259_01490.
- Pyruvate => Acetyl-CoA. 2 Reduced ferredoxin + Acetyl-CoA + CO2 + 2 H+ <=> 2 Oxidized ferredoxin + Pyruvate + CoA (R01196, EC 1.2.7.1). Catalysed by pyruvate-ferredoxin/flavodoxin oxidoreductase: B6259_09140.
- Pyruvate => Acetyl-CoA. Pyruvate + CoA + Oxidized flavodoxin <=> Acetyl-CoA + CO2 + Reduced flavodoxin (R10866, EC 1.2.8.1). Catalysed by pyruvate-ferredoxin/flavodoxin oxidoreductase: B6259_09140.
- 2-Oxobutanoate <=> (S)-2-Aminobutanoate. (S)-2-Aminobutanoate + 2-Oxoglutarate <=> 2-Oxobutanoate + L-Glutamate (R10991, EC 2.6.1.42). Catalysed by branched-chain amino acid aminotransferase: B6259_04010.
- alpha-Isopropylmalate => (2R,3S)-3-Isopropylmalate. (2R,3S)-3-Isopropylmalate <=> alpha-Isopropylmalate (R10170, EC 4.2.1.33). Catalysed by 3-isopropylmalate/(R)-2-methylmalate dehydratase large subunit: B6259_00595; 3-isopropylmalate/(R)-2-methylmalate dehydratase small subunit: B6259_00600.
- (2R,3S)-3-Isopropylmalate => 4-Methyl-2-oxopentanoate. (2R,3S)-3-Isopropylmalate + NAD+ <=> 4-Methyl-2-oxopentanoate + CO2 + NADH + H+ (R10052, EC 1.1.1.85). Catalysed by 3-isopropylmalate dehydrogenase: B6259_09005.
- 4-Methyl-2-oxopentanoate <=> L-Leucine. L-Leucine + 2-Oxoglutarate <=> 4-Methyl-2-oxopentanoate + L-Glutamate (R01090, EC 2.6.1.42). Catalysed by branched-chain amino acid aminotransferase: B6259_04010.
- L-Alanine <=> Pyruvate. L-Alanine + Glyoxylate <=> Pyruvate + Glycine (R00369, EC 2.6.1.-). Catalysed by 2-aminoadipate transaminase: B6259_01490.
- 2-(2'-Methylthio)ethylmalic acid <=> 3-(2'-Methylthio)ethylmalic acid (R08620, EC 4.2.1.170). Catalysed by 3-isopropylmalate/(R)-2-methylmalate dehydratase large subunit: B6259_00595.
- Links 2-Oxo-5-methylthiopentanoic acid and Homomethionine. 2-Oxo-5-methylthiopentanoic acid + L-Amino acid <=> Homomethionine + 2-Oxo acid (R08622, EC 2.6.1.-). Catalysed by branched-chain amino acid aminotransferase: B6259_04010.
- 2-(3'-Methylthio)propylmalic acid <=> 3-(3'-Methylthio)propylmalic acid (R08624, EC 4.2.1.170). Catalysed by 3-isopropylmalate/(R)-2-methylmalate dehydratase large subunit: B6259_00595.
- Links 2-Oxo-6-methylthiohexanoic acid and Dihomomethionine. 2-Oxo-6-methylthiohexanoic acid + L-Amino acid <=> Dihomomethionine + 2-Oxo acid (R08626, EC 2.6.1.-). Catalysed by branched-chain amino acid aminotransferase: B6259_04010.
- 2-(4'-Methylthio)butylmalic acid <=> 3-(4'-Methylthio)butylmalic acid (R08628, EC 4.2.1.170). Catalysed by 3-isopropylmalate/(R)-2-methylmalate dehydratase large subunit: B6259_00595.
- 2-(5'-Methylthio)pentylmalic acid <=> 3-(5'-Methylthio)pentylmalic acid (R08634, EC 4.2.1.170). Catalysed by 3-isopropylmalate/(R)-2-methylmalate dehydratase large subunit: B6259_00595.
- 2-(6'-Methylthio)hexylmalic acid <=> 3-(6'-Methylthio)hexylmalic acid (R08641, EC 4.2.1.170). Catalysed by 3-isopropylmalate/(R)-2-methylmalate dehydratase large subunit: B6259_00595.
- 2-(7'-Methylthio)heptylmalic acid <=> 3-(7'-Methylthio)heptylmalic acid (R08645, EC 4.2.1.170). Catalysed by 3-isopropylmalate/(R)-2-methylmalate dehydratase large subunit: B6259_00595.

Modules complete in this genome:
- Valine/isoleucine biosynthesis, pyruvate => valine / 2-oxobutanoate => isoleucine (M00019)
- Ornithine biosynthesis, glutamate => ornithine (M00028)
- Citrate cycle, first carbon oxidation, oxaloacetate => 2-oxoglutarate (M00010)
- Leucine biosynthesis, 2-oxoisovalerate => 2-oxoisocaproate (M00432)
- Pyruvate oxidation, pyruvate => acetyl-CoA (M00307)
